bin23.fa_assembly.RAST.mdl (vicru93/Community-scale-metabolic-modelling-in-AD): Fatty acid elongation
Organism: an organism or community that the file does not name
9 reactions and 2 genes.
The model file names no subsystems; reactions are grouped by the subsystem or pathway that their identifiers have in BiGG, VMH, KEGG or MetaCyc, so a group may be only a fragment of its pathway.

1. Hexanoyl-CoA:acetyl-CoA C-acyltransferase, EC 2.3.1.16
   CoA + 3-Oxooctanoyl-CoA -> Acetyl-CoA + Hexanoyl-CoA  (cytosol)
   Genes: bin23.fa_assembly.RAST.CDS.373_mRNA and bin23.fa_assembly.RAST.CDS.373

2. butanoyl-CoA:acetyl-CoA C-butanoyltransferase, EC 2.3.1.16, 2.3.1.9
   Acetyl-CoA + Butyryl-CoA <-> CoA + 3-Oxohexanoyl-CoA  (cytosol)
   Genes: bin23.fa_assembly.RAST.CDS.373_mRNA and bin23.fa_assembly.RAST.CDS.373

3. fatty acyl-CoA synthase (n-C8:0CoA), lumped reaction
   6 NADPH + Acetyl-CoA + 9 H+ + 3 Malonyl-CoA -> 3 H2O + 6 NADP + 3 CoA + 3 CO2 + Octanoyl-CoA  (cytosol)

4. fatty acyl-CoA synthase (n-C10:0CoA)
   2 NADPH + 3 H+ + Malonyl-CoA + Octanoyl-CoA -> H2O + 2 NADP + CoA + CO2 + Decanoyl-CoA  (cytosol)

5. fatty-acyl-CoA synthase (n-C12:0CoA)
   2 NADPH + 3 H+ + Malonyl-CoA + Decanoyl-CoA -> H2O + 2 NADP + CoA + CO2 + Lauroyl-CoA  (cytosol)

6. Octanoyl-CoA:acetyl-CoA C-acyltransferase, EC 2.3.1.16
   CoA + 3-Oxodecanoyl-CoA -> Acetyl-CoA + Octanoyl-CoA  (cytosol)
   Genes: bin23.fa_assembly.RAST.CDS.373_mRNA and bin23.fa_assembly.RAST.CDS.373

7. myristoyl-CoA:acetylCoA C-myristoyltransferase, EC 2.3.1.155, 2.3.1.16
   CoA + 3-Oxopalmitoyl-CoA -> Acetyl-CoA + Myristoyl-CoA  (cytosol)
   Genes: bin23.fa_assembly.RAST.CDS.373_mRNA and bin23.fa_assembly.RAST.CDS.373

8. Decanoyl-CoA:acetyl-CoA C-acyltransferase, EC 2.3.1.16
   CoA + 3-Oxododecanoyl-CoA -> Acetyl-CoA + Decanoyl-CoA  (cytosol)
   Genes: bin23.fa_assembly.RAST.CDS.373_mRNA and bin23.fa_assembly.RAST.CDS.373

9. Lauroyl-CoA:acetyl-CoA C-acyltransferase, EC 2.3.1.16
   CoA + 3-Oxotetradecanoyl-CoA -> Acetyl-CoA + Lauroyl-CoA  (cytosol)
   Genes: bin23.fa_assembly.RAST.CDS.373_mRNA and bin23.fa_assembly.RAST.CDS.373

Genes: bin23.fa_assembly.RAST.CDS.373_mRNA, bin23.fa_assembly.RAST.CDS.373